methylerythritol phosphate pathway I in an organism or community that the file does not name
Subsystem of SRR22360833_bin.12 (ParkinsonLab/Chicken_microbiome), a genome-scale metabolic model of an organism or community that the file does not name. It holds 8 reactions and 4 genes.

1. CTP: 2-C-Methyl-D-erythritol 4-phosphate cytidylyltransferase, EC 2.7.7.60
   CTP + 2-C-methyl-D-erythritol4-phosphate <=> PPi + 4--cytidine5-diphospho-2-C-methyl-D-erythritol  (cytosol)
   Genes: k141_6021_344_1429

2. 2-Phospho-4-(cytidine 5'-diphospho)-2-C-methyl-D-erythritol CMP-lyase (cyclizing), EC 4.6.1.12
   2-phospho-4--cytidine5-diphospho-2-C-methyl-D-erythritol => CMP + 2-C-methyl-D-erythritol2-4-cyclodiphosphate  (cytosol)
   Genes: k141_6021_404_1441

3. 2C-methyl-D-erythritol 2,4 cyclodiphosphate dehydratase, EC 1.17.7.3
   H+ + NADH + 2-C-methyl-D-erythritol2-4-cyclodiphosphate => H2O + NAD + 1-Hydroxy-2-methyl-2-butenyl 4-diphosphate  (cytosol)
   Genes: k141_100167_1382_2422

4. isopentenyl-diphosphate:NAD(P)+ oxidoreductase, EC 1.17.7.4, 1.17.1.2
   H+ + NADPH + 1-Hydroxy-2-methyl-2-butenyl 4-diphosphate => H2O + NADP + Isopentenyldiphosphate  (cytosol)
   Genes: k141_130626_1452_616

5. dimethyallyl diphosphate:NADP+ oxidoreductase, EC 1.17.7.4, 1.17.1.2
   H+ + NADPH + 1-Hydroxy-2-methyl-2-butenyl 4-diphosphate => H2O + NADP + DMAPP  (cytosol)
   Genes: k141_130626_1452_616

6. 1-hydroxy-2-methyl-2-(E)-butenyl 4-diphosphate reductase (dmpp), EC 1.17.7.4, 1.17.1.2
   H2O + NAD + DMAPP => H+ + NADH + 1-Hydroxy-2-methyl-2-butenyl 4-diphosphate  (cytosol)
   Genes: k141_130626_1452_616

7. isopentenyl-diphosphate:NAD+ oxidoreductase, EC 1.17.7.4, 1.17.1.2
   H+ + NADH + 1-Hydroxy-2-methyl-2-butenyl 4-diphosphate => H2O + NAD + Isopentenyldiphosphate  (cytosol)
   Genes: k141_130626_1452_616

8. (E)-4-hydroxy-3-methylbut-2-enyl-diphosphate synthase, EC 1.17.7.3
   2 H+ + 2-C-methyl-D-erythritol2-4-cyclodiphosphate + 2 Reducedferredoxin => H2O + 1-Hydroxy-2-methyl-2-butenyl 4-diphosphate + 2 Oxidizedferredoxin  (cytosol)
   Genes: k141_100167_1382_2422